One subsystem of AGORA2 Escherichia coli FDA517, a genome-scale metabolic model of Escherichia coli FDA517, version 2.01: 14 reactions and 19 genes.

1. Alanine Racemase, EC 5.1.1.1
   L-alanine <-> D-alanine  (cytosol)
   Genes: 1005473.3.1822.peg or 1005473.3.5144.peg
   Rhea 20252; KEGG R00401; MetaNetX MNXR95693

2. D-alanine--D-alanine ligase (EC 6.3.2.4)
   2 D-alanine + ATP -> ADP + D-Alanyl-D-alanine + H+ + phosphate  (cytosol)
   MetaNetX MNXR614

3. D-Amino acid dehydrogenase, EC 1.4.99.1
   D-alanine + FAD + H2O -> FADH2 + Ammonium + Pyruvate  (cytosol)
   Genes: WP_001266908.1 or ECFDA517_RS10025
   MetaNetX MNXR82105

4. N-Acetyl-L-Aspartate Amidohydrolase, EC 3.5.1.15
   N-acetyl-L-aspartate(2-) + H2O -> Acetate + L-aspartate  (cytosol)
   Genes: ECFDA517_RS14020
   MetaNetX MNXR101806

5. Argininosuccinate Synthase, EC 6.3.4.5
   L-aspartate + ATP + L-citrulline -> AMP + N(omega)-(L-Arginino)succinate + H+ + Diphosphate  (cytosol)
   Genes: 1005473.3.4173_23.peg
   Rhea 10935; KEGG R01954; MetaNetX MNXR95949

6. Argininosuccinate Lyase, EC 4.3.2.1
   N(omega)-(L-Arginino)succinate <-> L-arginine + Fumarate  (cytosol)
   Genes: 1005473.3.1749_25.peg or 1005473.3.5038_26.peg
   Rhea 24023; KEGG R01086; MetaNetX MNXR95948

7. Asparagine Synthase (Glutamine-Hydrolysing), EC 6.3.5.4
   L-aspartate + ATP + L-glutamine + H2O -> AMP + L-asparagine + L-glutamate + H+ + Diphosphate  (cytosol)
   Genes: 1005473.3.945_11.peg
   Rhea 12231; KEGG R00578; MetaNetX MNXR96059

8. L Aspartate ammonia ligase ADP forming
   L-aspartate + ATP + Ammonium <-> ADP + L-asparagine + H+ + phosphate  (cytosol)
   Genes: ECFDA517_RS21815
   MetaNetX MNXR93660

9. L-Asparagine:hydroxylamine gamma-aspartyltransferase
   L-asparagine + H+ + Hydroxylamine <-> L-Aspartylhydroxamate + Ammonium  (cytosol)
   Genes: WP_000785835.1

10. L-Asparagine Amidohydrolase / Cyanoamino Acid Metabolism / Nitrogen Metabolism Ec:3.5.1.1 Ec:3.5.1.38
   L-asparagine + H2O -> L-aspartate + Ammonium  (cytosol)
   Genes: 1005473.3.2491_16.peg or 1005473.3.3952_15.peg
   MetaNetX MNXR81754

11. asparagine synthetase, EC 6.3.1.1
   L-aspartate + ATP + Ammonium -> AMP + L-asparagine + H+ + Diphosphate  (cytosol)
   Genes: 1005473.3.4823.peg
   MetaNetX MNXR81756

12. L-aspartase, EC 4.3.1.1
   L-aspartate -> Fumarate + Ammonium  (cytosol)
   Genes: ECFDA517_RS28300 or WP_000069437.1
   Rhea 16604; KEGG R00490; MetaNetX MNXR96099

13. Aspartate Transaminase, EC 2.6.1.1
   2-Oxoglutarate + L-aspartate <-> L-glutamate + Oxaloacetate  (cytosol)
   Genes: 1005473.3.1274.peg
   Rhea 21827; KEGG R00355; MetaNetX MNXR96079

14. threo-3-hydroxy-L-aspartate ammonia-lyase
   threo-3-Hydroxy-L-aspartate <-> Ammonium + Oxaloacetate  (cytosol)
   Genes: WP_000695038.1 or ECFDA517_RS05245

Subsystem: Alanine and aspartate metabolism